Path2Models BMID000000141806: Cyanoamino acid metabolism
Organism: Parachlamydia acanthamoebae (strain UV7)
3 reactions and 4 genes.
The model assigns no subsystems; reactions are grouped by the KEGG pathway of their KEGG reaction, so a group may be only a fragment of its pathway. Arrows are two-way because the pipeline did not curate directions.

- (6R)-5,10-methylenetetrahydrofolate + H2O + glycine <=> L-serine + (6S)-5,6,7,8-tetrahydrofolate in the intracellular. 5,10-Methylenetetrahydrofolate:glycine hydroxymethyltransferase (EC 2.1.2.1), encoded by PUV_05830 or PUV_02390.
- H(+) + diphosphate(3-) + AMP + L-asparagine zwitterion <=> NH4(+) + ATP + L-aspartate(1-) in the intracellular. L-aspartate:ammonia ligase (AMP-forming) (EC 6.3.1.1, 6.3.5.4), encoded by PUV_12710 or PUV_27270.
- NH4(+) + L-aspartate(1-) <=> L-asparagine zwitterion + H2O in the intracellular. L-Asparagine amidohydrolase (EC 3.5.1.1, 3.5.1.38, 3.5.5.4), encoded by PUV_12710 or PUV_27270.

Genes: PUV_05830, PUV_02390, PUV_12710, PUV_27270